# Microbial metabolism in diverse environments - Pterocles gutturalis (yellow-throated sandgrouse)
KEGG pathway pguu01120
Organism: Pterocles gutturalis (yellow-throated sandgrouse) (Eukaryotes > Animals > Birds > other Neoaves)
The steps and any description are KEGG's general ones. This genome's genes are matched to them by orthology.
Class: Pathway map

Pentose phosphate pathway (Pentose phosphate cycle) (module M00004, complete in this genome)
Step 1: beta-D-Glucose 6-phosphate <=> D-Glucono-1,5-lactone 6-phosphate. beta-D-Glucose 6-phosphate + NADP+ <=> D-Glucono-1,5-lactone 6-phosphate + NADPH + H+ (R02736, EC 1.1.1.363, 1.1.1.49). Catalysed by hexose-6-phosphate dehydrogenase: 104472356.
Step 2: D-Glucono-1,5-lactone 6-phosphate <=> 6-Phospho-D-gluconate. D-Glucono-1,5-lactone 6-phosphate + H2O <=> 6-Phospho-D-gluconate (R02035, EC 3.1.1.31). Catalysed by hexose-6-phosphate dehydrogenase: 104472356.
Step 3: 6-Phospho-D-gluconate <=> D-Ribulose 5-phosphate. 6-Phospho-D-gluconate + NADP+ <=> D-Ribulose 5-phosphate + CO2 + NADPH + H+ (R01528, EC 1.1.1.44). Catalysed by 6-phosphogluconate dehydrogenase: PGD (104463821). Alternatively: 6-Phospho-D-gluconate + NAD+ <=> D-Ribulose 5-phosphate + CO2 + NADH + H+ (R10221, EC 1.1.1.343). Catalysed by 6-phosphogluconate dehydrogenase: PGD.
Step 4: D-Ribulose 5-phosphate <=> D-Xylulose 5-phosphate (R01529, EC 5.1.3.1). Catalysed by ribulose-phosphate 3-epimerase: RPE (104460191).
Step 5: From the product of step 3: D-Ribulose 5-phosphate <=> D-Ribose 5-phosphate. D-Ribose 5-phosphate <=> D-Ribulose 5-phosphate (R01056, EC 5.3.1.6). Catalysed by ribose 5-phosphate isomerase A: RPIA (104466121).
Step 6: D-Ribose 5-phosphate + D-Xylulose 5-phosphate <=> Sedoheptulose 7-phosphate + D-Glyceraldehyde 3-phosphate. Sedoheptulose 7-phosphate + D-Glyceraldehyde 3-phosphate <=> D-Ribose 5-phosphate + D-Xylulose 5-phosphate (R01641, EC 2.2.1.1). Catalysed by transketolase: 104464413.
Step 7: Sedoheptulose 7-phosphate + D-Glyceraldehyde 3-phosphate <=> D-Erythrose 4-phosphate + D-Fructose 6-phosphate (R08575, EC 2.2.1.2). Catalysed by transaldolase: TALDO1 (104462770).
Step 8: D-Erythrose 4-phosphate + D-Xylulose 5-phosphate <=> D-Fructose 6-phosphate + D-Glyceraldehyde 3-phosphate. D-Fructose 6-phosphate + D-Glyceraldehyde 3-phosphate <=> D-Erythrose 4-phosphate + D-Xylulose 5-phosphate (R01067, EC 2.2.1.1). Catalysed by transketolase: 104464413.
Step 9: D-Fructose 6-phosphate <=> alpha-D-Glucose 6-phosphate. alpha-D-Glucose 6-phosphate <=> D-Fructose 6-phosphate (R13199, EC 5.3.1.9). Catalysed by glucose-6-phosphate isomerase: GPI (104458464).
Step 10: alpha-D-Glucose 6-phosphate <=> beta-D-Glucose 6-phosphate (R02739, EC 5.3.1.9). Catalysed by glucose-6-phosphate isomerase: GPI.

Reductive pentose phosphate cycle (Calvin cycle) (module M00165, partly present)
Step 1: CO2 + D-Ribulose 1,5-bisphosphate <=> 3-Phospho-D-glycerate. Reaction R00024. No gene is listed for this step.
Step 2: 3-Phospho-D-glycerate <=> 3-Phospho-D-glyceroyl phosphate. ATP + 3-Phospho-D-glycerate <=> ADP + 3-Phospho-D-glyceroyl phosphate (R01512, EC 2.7.2.3). Catalysed by phosphoglycerate kinase: PGK1 (104465728).
Step 3: 3-Phospho-D-glyceroyl phosphate <=> D-Glyceraldehyde 3-phosphate. D-Glyceraldehyde 3-phosphate + Orthophosphate + NAD+ <=> 3-Phospho-D-glyceroyl phosphate + NADH + H+ (R01061, EC 1.2.1.12). Catalysed by glyceraldehyde 3-phosphate dehydrogenase (phosphorylating): GAPDH (104461071).
Step 4: D-Glyceraldehyde 3-phosphate <=> Glycerone phosphate (R01015, EC 5.3.1.1). Catalysed by triosephosphate isomerase (TIM): TPI1 (104459390).
Step 5: D-Glyceraldehyde 3-phosphate + Glycerone phosphate <=> D-Fructose 1,6-bisphosphate. D-Fructose 1,6-bisphosphate <=> Glycerone phosphate + D-Glyceraldehyde 3-phosphate (R01068, EC 4.1.2.13). Catalysed by fructose-bisphosphate aldolase, class I: 104463413.
Step 6: D-Fructose 1,6-bisphosphate <=> D-Fructose 6-phosphate. D-Fructose 1,6-bisphosphate + H2O <=> D-Fructose 6-phosphate + Orthophosphate (R00762, EC 3.1.3.11). Catalysed by fructose-1,6-bisphosphatase I: 104462079, 104464592.
Step 7: D-Fructose 6-phosphate + D-Glyceraldehyde 3-phosphate <=> D-Erythrose 4-phosphate + D-Xylulose 5-phosphate. Reaction R01067 (104464413), as in step 8 of module M00004.
Step 8: D-Erythrose 4-phosphate + Glycerone phosphate <=> Sedoheptulose 1,7-bisphosphate. Sedoheptulose 1,7-bisphosphate <=> Glycerone phosphate + D-Erythrose 4-phosphate (R01829, EC 4.1.2.13). Catalysed by fructose-bisphosphate aldolase, class I: 104463413.
Step 9: From the product of step 7: D-Erythrose 4-phosphate + D-Fructose 6-phosphate <=> Sedoheptulose 7-phosphate + D-Glyceraldehyde 3-phosphate. Reaction R08575 (TALDO1), as in step 7 of module M00004.
Step 10: From the product of step 8: Sedoheptulose 1,7-bisphosphate <=> Sedoheptulose 7-phosphate. Reaction R01845. No gene is listed for this step.
Step 11: Sedoheptulose 7-phosphate + D-Glyceraldehyde 3-phosphate <=> D-Ribose 5-phosphate + D-Xylulose 5-phosphate. Reaction R01641 (104464413), as in step 6 of module M00004.
Step 12: D-Ribose 5-phosphate <=> D-Ribulose 5-phosphate. Reaction R01056 (RPIA), as in step 5 of module M00004.
Step 13: From the product of step 11: D-Xylulose 5-phosphate <=> D-Ribulose 5-phosphate. Reaction R01529 (RPE), as in step 4 of module M00004.
Step 14: D-Ribulose 5-phosphate <=> D-Ribulose 1,5-bisphosphate. Reaction R01523. No gene is listed for this step.

Further reactions
* Acetyl-CoA <=> Malonyl-CoA. ATP + Acetyl-CoA + HCO3- <=> ADP + Orthophosphate + Malonyl-CoA (R00742, EC 6.4.1.2). Catalysed by acetyl-CoA carboxylase / biotin carboxylase 1: 104461492.
* 3-Hydroxypropionyl-CoA <=> Propenoyl-CoA. 3-Hydroxypropionyl-CoA <=> Propenoyl-CoA + H2O (R03045, EC 4.2.1.17). Catalysed by enoyl-CoA hydratase / 3-hydroxyacyl-CoA dehydrogenase / 3,2-trans-enoyl-CoA isomerase: EHHADH (104463689); enoyl-CoA hydratase / long-chain 3-hydroxyacyl-CoA dehydrogenase: HADHA (104461816).
* Propanoyl-CoA <=> (S)-Methylmalonyl-CoA. ATP + Propanoyl-CoA + HCO3- <=> ADP + Orthophosphate + (S)-Methylmalonyl-CoA (R01859, EC 6.4.1.3). Catalysed by propionyl-CoA carboxylase beta subunit: PCCB (104472349).
* (S)-Methylmalonyl-CoA <=> (R)-Methylmalonyl-CoA. (R)-Methylmalonyl-CoA <=> (S)-Methylmalonyl-CoA (R02765, EC 5.1.99.1). Catalysed by methylmalonyl-CoA/ethylmalonyl-CoA epimerase: MCEE (104460697).
* (R)-Methylmalonyl-CoA <=> Succinyl-CoA (R00833, EC 5.4.99.2). Catalysed by methylmalonyl-CoA mutase: MMUT (104468225).
* Succinate <=> Fumarate. Quinone + Succinate <=> Hydroquinone + Fumarate (R02164, EC 1.3.5.1). Catalysed by succinate dehydrogenase (ubiquinone) flavoprotein subunit: SDHA (104458422); succinate dehydrogenase (ubiquinone) iron-sulfur subunit: SDHB (104459354); succinate dehydrogenase (ubiquinone) cytochrome b560 subunit: SDHC (104463700); succinate dehydrogenase (ubiquinone) membrane anchor subunit: SDHD (104457758).
* Fumarate <=> (S)-Malate. (S)-Malate <=> Fumarate + H2O (R01082, EC 4.2.1.2). Catalysed by fumarate hydratase, class II: FH (104459003).
* Crotonoyl-CoA <=> (S)-3-Hydroxybutanoyl-CoA. (S)-3-Hydroxybutanoyl-CoA <=> Crotonoyl-CoA + H2O (R03026, EC 4.2.1.17). Catalysed by enoyl-CoA hydratase / 3-hydroxyacyl-CoA dehydrogenase / 3,2-trans-enoyl-CoA isomerase: EHHADH; enoyl-CoA hydratase / long-chain 3-hydroxyacyl-CoA dehydrogenase: HADHA.
* (S)-3-Hydroxybutanoyl-CoA <=> Acetoacetyl-CoA. (S)-3-Hydroxybutanoyl-CoA + NAD+ <=> Acetoacetyl-CoA + NADH + H+ (R01975, EC 1.1.1.35). Catalysed by 3-hydroxyacyl-CoA dehydrogenase: HADH (104463232); enoyl-CoA hydratase / 3-hydroxyacyl-CoA dehydrogenase / 3,2-trans-enoyl-CoA isomerase: EHHADH.
* Acetoacetyl-CoA <=> Acetyl-CoA. 2 Acetyl-CoA <=> CoA + Acetoacetyl-CoA (R00238, EC 2.3.1.9). Catalysed by acetyl-CoA C-acetyltransferase: ACAT2 (104458459), ACAT1 (104465191).
* Oxaloacetate <=> (S)-Malate. (S)-Malate + NAD+ <=> Oxaloacetate + NADH + H+ (R00342, EC 1.1.1.37). Catalysed by malate dehydrogenase: MDH1 (104458997); malate dehydrogenase: MDH2 (104466107).
* 2-Oxoglutarate <=> Isocitrate. Isocitrate + NADP+ <=> 2-Oxoglutarate + CO2 + NADPH + H+ (R00267, EC 1.1.1.42). Catalysed by isocitrate dehydrogenase: IDH1 (104469717).
* Isocitrate <=> cis-Aconitate. Isocitrate <=> cis-Aconitate + H2O (R01900, EC 4.2.1.3). Catalysed by aconitate hydratase: ACO1 (104458195), ACO2 (104469082).
* cis-Aconitate <=> Citrate. Citrate <=> cis-Aconitate + H2O (R01325, EC 4.2.1.3). Catalysed by aconitate hydratase: ACO1, ACO2.
* Citrate <=> Acetyl-CoA. ATP + Citrate + CoA <=> ADP + Orthophosphate + Acetyl-CoA + Oxaloacetate (R00352, EC 2.3.3.8). Catalysed by ATP citrate (pro-S)-lyase: ACLY (104463849).
* (2S)-Ethylmalonyl-CoA <=> (2R)-Ethylmalonyl-CoA (R09979, EC 5.1.99.1). Catalysed by methylmalonyl-CoA/ethylmalonyl-CoA epimerase: MCEE.
* Isocitrate <=> Oxalosuccinate. Isocitrate + NADP+ <=> Oxalosuccinate + NADPH + H+ (R01899, EC 1.1.1.42). Catalysed by isocitrate dehydrogenase: IDH1.
* Oxalosuccinate <=> 2-Oxoglutarate. Oxalosuccinate <=> 2-Oxoglutarate + CO2 (R00268, EC 1.1.1.42). Catalysed by isocitrate dehydrogenase: IDH1.
* 2-Oxoglutarate <=> L-Glutamate. L-Glutamate + NADP+ + H2O <=> 2-Oxoglutarate + Ammonia + NADPH + H+ (R00248, EC 1.4.1.3). Catalysed by glutamate dehydrogenase (NAD(P)+): 104467221.
* L-2-Aminoadipate <=> 2-Oxoadipate. L-2-Aminoadipate + 2-Oxoglutarate <=> 2-Oxoadipate + L-Glutamate (R01939, EC 2.6.1.39). Catalysed by kynurenine/2-aminoadipate aminotransferase: AADAT (104461344).
* Glycine <=> L-Serine. 5,10-Methylenetetrahydrofolate + Glycine + H2O <=> Tetrahydrofolate + L-Serine (R00945, EC 2.1.2.1). Catalysed by glycine hydroxymethyltransferase: SHMT1 (104462691).
* L-Serine <=> Hydroxypyruvate. L-Serine + Glyoxylate <=> Hydroxypyruvate + Glycine (R00588, EC 2.6.1.45). Catalysed by alanine-glyoxylate transaminase / serine-glyoxylate transaminase / serine-pyruvate transaminase: AGXT (104461531).
* Hydroxypyruvate <=> D-Glycerate. D-Glycerate + NAD+ <=> Hydroxypyruvate + NADH + H+ (R01388, EC 1.1.1.81). Catalysed by glyoxylate/hydroxypyruvate reductase: GRHPR (104457641).
* D-Glycerate <=> 2-Phospho-D-glycerate. D-Glycerate + ATP <=> 2-Phospho-D-glycerate + ADP (R08572, EC 2.7.1.165). Catalysed by glycerate 2-kinase: GLYCTK (104465137).
* 2-Phospho-D-glycerate <=> Phosphoenolpyruvate. 2-Phospho-D-glycerate <=> Phosphoenolpyruvate + H2O (R00658, EC 4.2.1.11). Catalysed by enolase 1/2/3: ENO2 (104459380), ENO1 (104470500).
* 5-Carboxy-2-pentenoyl-CoA <=> (3S)-3-Hydroxyadipyl-CoA. 5-Carboxy-2-pentenoyl-CoA + H2O <=> (3S)-3-Hydroxyadipyl-CoA (R06942, EC 4.2.1.17). Catalysed by enoyl-CoA hydratase / 3-hydroxyacyl-CoA dehydrogenase / 3,2-trans-enoyl-CoA isomerase: EHHADH; enoyl-CoA hydratase / long-chain 3-hydroxyacyl-CoA dehydrogenase: HADHA.
* (3S)-3-Hydroxyadipyl-CoA <=> 3-Oxoadipyl-CoA. (3S)-3-Hydroxyadipyl-CoA + NAD+ <=> 3-Oxoadipyl-CoA + NADH + H+ (R06941, EC 1.1.1.35). Catalysed by 3-hydroxyacyl-CoA dehydrogenase: HADH; enoyl-CoA hydratase / 3-hydroxyacyl-CoA dehydrogenase / 3,2-trans-enoyl-CoA isomerase: EHHADH.
* Oxaloacetate <=> L-Aspartate. L-Aspartate + 2-Oxoglutarate <=> Oxaloacetate + L-Glutamate (R00355, EC 2.6.1.1). Catalysed by aspartate aminotransferase, cytoplasmic: GOT1 (104468564); aspartate aminotransferase, mitochondrial: GOT2 (104458843).
* Pyruvate <=> L-Alanine. L-Alanine + 2-Oxoglutarate <=> Pyruvate + L-Glutamate (R00258, EC 2.6.1.2). Catalysed by alanine transaminase: GPT2 (104459012).
* Acetate <=> Acetyl-CoA. ATP + Acetate + CoA <=> AMP + Diphosphate + Acetyl-CoA (R00235, EC 6.2.1.1). Catalysed by acetyl-CoA synthetase: ACSS1 (104458873), 104463152, ACSS2 (104466675).
* Formate + Tetrahydrofolate <=> 10-Formyltetrahydrofolate. Tetrahydrofolate + Formate + ATP <=> ADP + Orthophosphate + 10-Formyltetrahydrofolate (R00943, EC 6.3.4.3). Catalysed by methylenetetrahydrofolate dehydrogenase (NADP+) / methenyltetrahydrofolate cyclohydrolase / formyltetrahydrofolate synthetase: MTHFD1 (104472008).
* 10-Formyltetrahydrofolate <=> 5,10-Methenyltetrahydrofolate. 5,10-Methenyltetrahydrofolate + H2O <=> 10-Formyltetrahydrofolate + H+ (R01655, EC 3.5.4.9). Catalysed by methylenetetrahydrofolate dehydrogenase (NADP+) / methenyltetrahydrofolate cyclohydrolase / formyltetrahydrofolate synthetase: MTHFD1.
* 5,10-Methenyltetrahydrofolate <=> 5,10-Methylenetetrahydrofolate. 5,10-Methylenetetrahydrofolate + NADP+ <=> 5,10-Methenyltetrahydrofolate + NADPH (R01220, EC 1.5.1.5). Catalysed by methylenetetrahydrofolate dehydrogenase (NADP+) / methenyltetrahydrofolate cyclohydrolase / formyltetrahydrofolate synthetase: MTHFD1.
* (2R)-3-Sulfolactate <=> 3-Sulfopyruvate. (2R)-3-Sulfolactate + NAD+ <=> 3-Sulfopyruvate + NADH + H+ (R07136, EC 1.1.1.37). Catalysed by malate dehydrogenase: MDH1; malate dehydrogenase: MDH2.
* 3-Oxopropanoate <=> Acetyl-CoA. 3-Oxopropanoate + CoA + NAD+ <=> Acetyl-CoA + CO2 + NADH + H+ (R00705, EC 1.2.1.18, 1.2.1.27). Catalysed by malonate-semialdehyde dehydrogenase (acetylating) / methylmalonate-semialdehyde dehydrogenase: ALDH6A1 (104460064).
* 3-Oxopropanoate <=> Acetyl-CoA. 3-Oxopropanoate + CoA + NADP+ <=> Acetyl-CoA + CO2 + NADPH + H+ (R00706, EC 1.2.1.18). Catalysed by malonate-semialdehyde dehydrogenase (acetylating) / methylmalonate-semialdehyde dehydrogenase: ALDH6A1.
* D-Fructose 6-phosphate <=> D-Fructose 1,6-bisphosphate. ATP + D-Fructose 6-phosphate <=> ADP + D-Fructose 1,6-bisphosphate (R00756, EC 2.7.1.11). Catalysed by 6-phosphofructokinase 1: PFKP (104472069).
* (S)-Malate <=> Pyruvate + CO2. (S)-Malate + NADP+ <=> Pyruvate + CO2 + NADPH + H+ (R00216, EC 1.1.1.40). Catalysed by malate dehydrogenase (oxaloacetate-decarboxylating)(NADP+): ME1 (104458745), ME3 (104464276).
* Sulfate <=> Adenylyl sulfate. ATP + Sulfate <=> Diphosphate + Adenylyl sulfate (R00529, EC 2.7.7.4). Catalysed by 3'-phosphoadenosine 5'-phosphosulfate synthase: PAPSS1 (104461141), PAPSS2 (104463746).
* Adenylyl sulfate <=> 3'-Phosphoadenylyl sulfate. ATP + Adenylyl sulfate <=> ADP + 3'-Phosphoadenylyl sulfate (R00509, EC 2.7.1.25). Catalysed by 3'-phosphoadenosine 5'-phosphosulfate synthase: PAPSS1, PAPSS2.
* Acetaldehyde <=> Acetate. Acetaldehyde + NAD+ + H2O <=> Acetate + NADH + H+ (R00710, EC 1.2.1.3). Catalysed by aldehyde dehydrogenase (NAD+): 104458026, ALDH2 (104458837); aldehyde dehydrogenase family 9 member A1: ALDH9A1 (104470352); aldehyde dehydrogenase family 7 member A1: ALDH7A1 (104472455).
* Acetaldehyde <=> Acetate. Acetaldehyde + NADP+ + H2O <=> Acetate + NADPH + H+ (R00711, EC 1.2.1.5). Catalysed by aldehyde dehydrogenase (NAD(P)+): 104468730.
* Glycolate <=> Glyoxylate. Glycolate + NADP+ <=> Glyoxylate + NADPH + H+ (R00465, EC 1.1.1.79). Catalysed by glyoxylate/hydroxypyruvate reductase: GRHPR.
* Glycolate <=> Glyoxylate. Glycolate + Oxygen <=> Glyoxylate + Hydrogen peroxide (R00475, EC 1.1.3.15). Catalysed by (S)-2-hydroxy-acid oxidase: HAO2 (104466250), HAO1 (104468008).
* Succinate <=> Succinyl-CoA. ITP + Succinate + CoA <=> IDP + Orthophosphate + Succinyl-CoA (R00727, EC 6.2.1.4). Catalysed by succinyl-CoA synthetase alpha subunit: 104466095; succinyl-CoA synthetase beta subunit: SUCLG2 (104466948), SUCLA2 (104470335).
* Fumarate + Acetoacetate <=> 4-Fumarylacetoacetate. Acetoacetate + Fumarate <=> 4-Fumarylacetoacetate + H2O (R01364, EC 3.7.1.2). Catalysed by fumarylacetoacetase: FAH (104465588).
* Pyruvate <=> Phosphoenolpyruvate. ATP + Pyruvate <=> ADP + Phosphoenolpyruvate (R00200, EC 2.7.1.40). Catalysed by pyruvate kinase: PKM (104459234).
* Pyruvate <=> Acetyl-CoA. Pyruvate + CoA + NAD+ <=> Acetyl-CoA + CO2 + NADH + H+ (R00209, EC 1.2.1.104). Catalysed by pyruvate dehydrogenase E1 component subunit alpha: PDHA1 (104459228); pyruvate dehydrogenase E1 component subunit beta: PDHB (104463551); dihydrolipoyl dehydrogenase: DLD (104461269); pyruvate dehydrogenase E2 component (dihydrolipoyllysine-residue acetyltransferase): DLAT (104463724).
* Succinate semialdehyde <=> Succinate. Succinate semialdehyde + NAD+ + H2O <=> Succinate + NADH + H+ (R00713, EC 1.2.1.24). Catalysed by succinate-semialdehyde dehydrogenase: ALDH5A1 (104465864).
* Oxaloacetate <=> Phosphoenolpyruvate. GTP + Oxaloacetate <=> GDP + Phosphoenolpyruvate + CO2 (R00431, EC 4.1.1.32). Catalysed by phosphoenolpyruvate carboxykinase (GTP): PCK1 (104466635).
* Oxaloacetate <=> Phosphoenolpyruvate. ITP + Oxaloacetate <=> IDP + Phosphoenolpyruvate + CO2 (R00726, EC 4.1.1.32). Catalysed by phosphoenolpyruvate carboxykinase (GTP): PCK1.
* L-Glutamate <=> 2-Oxoglutarate. L-Glutamate + NAD+ + H2O <=> 2-Oxoglutarate + Ammonia + NADH + H+ (R00243, EC 1.4.1.3). Catalysed by glutamate dehydrogenase (NAD(P)+): 104467221.
* 2-Oxoglutarate <=> Succinyl-CoA. 2-Oxoglutarate + CoA + NAD+ <=> Succinyl-CoA + CO2 + NADH + H+ (R08549, EC 1.2.1.105). Catalysed by 2-oxoglutarate dehydrogenase E1 component: 104457695, 104470230; dihydrolipoyl dehydrogenase: DLD; 2-oxoglutarate dehydrogenase E2 component (dihydrolipoamide succinyltransferase): DLST (104463116).
* L-Glutamate <=> 4-Aminobutanoate. L-Glutamate <=> 4-Aminobutanoate + CO2 (R00261, EC 4.1.1.15). Catalysed by glutamate decarboxylase: 104468992.
* 4-Aminobutanoate <=> Succinate semialdehyde. 4-Aminobutanoate + 2-Oxoglutarate <=> Succinate semialdehyde + L-Glutamate (R01648, EC 2.6.1.19). Catalysed by 4-aminobutyrate aminotransferase / (S)-3-amino-2-methylpropionate transaminase: ABAT (104458646).
* L-Glutamate <=> L-Glutamyl-tRNA(Glu). tRNA(Glu) + L-Glutamate + ATP <=> L-Glutamyl-tRNA(Glu) + Diphosphate + AMP (R05578, EC 6.1.1.17). Catalysed by glutamyl-tRNA synthetase: EARS2 (104457844); bifunctional glutamyl/prolyl-tRNA synthetase: 104463961.
* 5-Aminolevulinate <=> Porphobilinogen. 2 5-Aminolevulinate <=> Porphobilinogen + 2 H2O (R00036, EC 4.2.1.24). Catalysed by porphobilinogen synthase: ALAD (104463000).
* Porphobilinogen <=> Hydroxymethylbilane. 4 Porphobilinogen + H2O <=> Hydroxymethylbilane + 4 Ammonia (R00084, EC 2.5.1.61). Catalysed by hydroxymethylbilane synthase: HMBS (104458289).
* Hydroxymethylbilane <=> Uroporphyrinogen III. Hydroxymethylbilane <=> Uroporphyrinogen III + H2O (R03165, EC 4.2.1.75). Catalysed by uroporphyrinogen-III synthase: UROS (104462334).
* Isocitrate <=> 2-Oxoglutarate. Isocitrate + NAD+ <=> 2-Oxoglutarate + CO2 + NADH + H+ (R00709, EC 1.1.1.41). Catalysed by isocitrate dehydrogenase (NAD+): IDH3A (104458595), IDH3B (104463890).
* D-Ribose 5-phosphate <=> 5-Phospho-alpha-D-ribose 1-diphosphate. ATP + D-Ribose 5-phosphate <=> AMP + 5-Phospho-alpha-D-ribose 1-diphosphate (R01049, EC 2.7.6.1). Catalysed by ribose-phosphate pyrophosphokinase: 104459758, 104460188.
* L-2-Aminoadipate 6-semialdehyde <=> L-2-Aminoadipate. L-2-Aminoadipate 6-semialdehyde + NAD+ + H2O <=> L-2-Aminoadipate + NADH + H+ (R03102, EC 1.2.1.31). Catalysed by aldehyde dehydrogenase family 7 member A1: ALDH7A1.
* L-2-Aminoadipate 6-semialdehyde <=> L-2-Aminoadipate. L-2-Aminoadipate 6-semialdehyde + NADP+ + H2O <=> L-2-Aminoadipate + NADPH + H+ (R03103, EC 1.2.1.31). Catalysed by aldehyde dehydrogenase family 7 member A1: ALDH7A1.
* L-Serine <=> 5,10-Methylenetetrahydromethanopterin. L-Serine + 5,6,7,8-Tetrahydromethanopterin <=> 5,10-Methylenetetrahydromethanopterin + Glycine + H2O (R09099, EC 2.1.2.1). Catalysed by glycine hydroxymethyltransferase: SHMT1.
* 2-Phospho-D-glycerate <=> 3-Phospho-D-glycerate (R01518, EC 5.4.2.11). Catalysed by 2,3-bisphosphoglycerate-dependent phosphoglycerate mutase: 104469862; bisphosphoglycerate/phosphoglycerate mutase: BPGM (104469551).
* alpha-D-Glucose 6-phosphate <=> beta-D-Fructose 6-phosphate (R02740, EC 5.3.1.9). Catalysed by glucose-6-phosphate isomerase: GPI.
* Homogentisate <=> 4-Maleylacetoacetate. Homogentisate + Oxygen <=> 4-Maleylacetoacetate (R02519, EC 1.13.11.5). Catalysed by homogentisate 1,2-dioxygenase: HGD (104469359).
* 3-Fumarylpyruvate <=> Fumarate + Pyruvate. 3-Fumarylpyruvate + H2O <=> Fumarate + Pyruvate (R01085, EC 3.7.1.5). Catalysed by acylpyruvate hydrolase: FAHD1 (104465894).
* Gentisate aldehyde <=> 2,5-Dihydroxybenzoate. 2,5-Dihydroxybenzoate + Hydrogen peroxide <=> Gentisate aldehyde + Oxygen + H2O (R02657, EC 1.2.3.1). Catalysed by aldehyde oxidase: 104458228, AOX1 (104461397).
* S-(Hydroxymethyl)glutathione <=> S-Formylglutathione. S-(Hydroxymethyl)glutathione + NAD+ <=> S-Formylglutathione + NADH + H+ (R06983, EC 1.1.1.284). Catalysed by S-(hydroxymethyl)glutathione dehydrogenase / alcohol dehydrogenase: 104461488.
* S-Formylglutathione <=> Formate. S-Formylglutathione + H2O <=> Formate + Glutathione (R00527, EC 3.1.2.12). Catalysed by S-formylglutathione hydrolase: ESD (104463439).
* 5-Methyltetrahydrofolate <=> 5,10-Methylenetetrahydrofolate. 5-Methyltetrahydrofolate + NADP+ <=> 5,10-Methylenetetrahydrofolate + NADPH + H+ (R01224, EC 1.5.1.53). Catalysed by methylenetetrahydrofolate reductase (NADPH): MTHFR (104465847).
* D-Gluconic acid <=> 6-Phospho-D-gluconate. ATP + D-Gluconic acid <=> ADP + 6-Phospho-D-gluconate (R01737, EC 2.7.1.12). Catalysed by gluconokinase: IDNK (104458125).
* Xanthine <=> Urate. Xanthine + NAD+ + H2O <=> Urate + NADH + H+ (R02103, EC 1.17.1.4). Catalysed by xanthine dehydrogenase/oxidase: XDH (104461112).
* Urate <=> 5-Hydroxyisourate. Urate + Oxygen + H2O <=> 5-Hydroxyisourate + Hydrogen peroxide (R02106, EC 1.7.3.3). Catalysed by urate oxidase: 104459978.
* Ammonia <=> L-Glutamine. ATP + L-Glutamate + Ammonia <=> ADP + Orthophosphate + L-Glutamine (R00253, EC 6.3.1.2). Catalysed by glutamine synthetase: 104461586, GLUL (104462401).
* 1,3,7-Trimethyluric acid <=> 3,6,8-Trimethylallantoin. 1,3,7-Trimethyluric acid + Oxygen + 2 H2O <=> 3,6,8-Trimethylallantoin + CO2 + Hydrogen peroxide (R07981, EC 1.7.3.3). Catalysed by urate oxidase: 104459978.
* 3'-Phosphoadenylyl sulfate <=> Adenylyl sulfate. 3'-Phosphoadenylyl sulfate + H2O <=> Adenylyl sulfate + Orthophosphate (R00508, EC 3.1.3.7). Catalysed by 3'(2'), 5'-bisphosphate nucleotidase: BPNT1 (104469436); Golgi-resident PAP phosphatase: BPNT2 (104462714).
* Hydrogen sulfide <=> S-Sulfanylglutathione. Hydrogen sulfide + Glutathione + Quinone <=> S-Sulfanylglutathione + Hydroquinone (R11929, EC 1.8.5.8). Catalysed by eukaryotic sulfide quinone oxidoreductase: SQOR (104457735).
* Methanethiol <=> Hydrogen sulfide. Methanethiol + Oxygen + H2O <=> Hydrogen sulfide + Formaldehyde + Hydrogen peroxide (R01851, EC 1.8.3.4). Catalysed by methanethiol oxidase: 104458042, SELENBP1 (104458522).
* Thiosulfate <=> Sulfite. Thiosulfate + Cyanide ion <=> Sulfite + Thiocyanate (R01931, EC 2.8.1.1). Catalysed by thiosulfate/3-mercaptopyruvate sulfurtransferase: 104463190, MPST (104465980).
* Carbamoyl phosphate <=> Ammonia + CO2. 2 ATP + Ammonia + CO2 + H2O <=> 2 ADP + Orthophosphate + Carbamoyl phosphate (R00149, EC 6.3.4.16). Catalysed by carbamoyl-phosphate synthase (ammonia): CPS1 (104466714).
* D-Glucose 1-phosphate <=> UDP-glucose. UTP + D-Glucose 1-phosphate <=> Diphosphate + UDP-glucose (R00289, EC 2.7.7.9). Catalysed by UTP--glucose-1-phosphate uridylyltransferase: UGP2 (104472080).
* UDP-glucose <=> UDP-glucuronate. UDP-glucose + H2O + 2 NAD+ <=> UDP-glucuronate + 2 NADH + 2 H+ (R00286, EC 1.1.1.22). Catalysed by UDPglucose 6-dehydrogenase: UGDH (104458482).
* O-Phospho-L-serine <=> L-Serine. O-Phospho-L-serine + H2O <=> L-Serine + Orthophosphate (R00582, EC 3.1.3.3). Catalysed by phosphoserine phosphatase: PSPH (104460238).
* Ethanol <=> Acetaldehyde. Ethanol + NADP+ <=> Acetaldehyde + NADPH + H+ (R00746, EC 1.1.1.2). Catalysed by alcohol dehydrogenase (NADP+): AKR1A1 (104458979).
* Ethanol <=> Acetaldehyde. Ethanol + NAD+ <=> Acetaldehyde + NADH + H+ (R00754, EC 1.1.1.1). Catalysed by S-(hydroxymethyl)glutathione dehydrogenase / alcohol dehydrogenase: 104461488.
* D-Fructose 1-phosphate <=> Glycerone phosphate. D-Fructose 1-phosphate <=> Glycerone phosphate + D-Glyceraldehyde (R02568, EC 4.1.2.13). Catalysed by fructose-bisphosphate aldolase, class I: 104463413.
* alpha-D-Glucose <=> beta-D-Glucose (R01602, EC 5.1.3.3). Catalysed by aldose 1-epimerase: GALM (104468586).
* D-Glucono-1,5-lactone <=> D-Gluconic acid. D-Glucono-1,5-lactone + H2O <=> D-Gluconic acid (R01519, EC 3.1.1.17). Catalysed by gluconolactonase: 104459272, 104459664.
* beta-D-Glucose <=> beta-D-Glucose 6-phosphate. ATP + beta-D-Glucose <=> ADP + beta-D-Glucose 6-phosphate (R01600, EC 2.7.1.1). Catalysed by hexokinase: 104467197, HKDC1 (104467602), 104470468.
* beta-D-Glucose <=> beta-D-Glucose 6-phosphate. beta-D-Glucose + ADP <=> beta-D-Glucose 6-phosphate + AMP (R09086, EC 2.7.1.147). Catalysed by ADP-dependent glucokinase: ADPGK (104470347).
* alpha-D-Glucose <=> alpha-D-Glucose 6-phosphate. ATP + alpha-D-Glucose <=> ADP + alpha-D-Glucose 6-phosphate (R01786, EC 2.7.1.1). Catalysed by hexokinase: 104467197, HKDC1, 104470468.
* alpha-D-Glucose <=> alpha-D-Glucose 6-phosphate. alpha-D-Glucose + ADP <=> alpha-D-Glucose 6-phosphate + AMP (R09085, EC 2.7.1.147). Catalysed by ADP-dependent glucokinase: ADPGK.
* D-Glucose 1-phosphate <=> alpha-D-Glucose 6-phosphate (R00959, EC 5.4.2.2). Catalysed by phosphoglucomutase: PGM1 (104466525); phosphoglucomutase / phosphopentomutase: PGM2 (104464950).
* Butanoyl-CoA <=> Crotonoyl-CoA. Butanoyl-CoA + FAD <=> FADH2 + Crotonoyl-CoA (R01175, EC 1.3.8.1). Catalysed by butyryl-CoA dehydrogenase: ACADS (104463416).
* Pyridoxal <=> 4-Pyridoxate. Pyridoxal + Oxygen + H2O <=> 4-Pyridoxate + Hydrogen peroxide (R01709, EC 1.2.3.1). Catalysed by aldehyde oxidase: 104458228, AOX1.
* (S)-Lactate <=> Pyruvate. (S)-Lactate + NAD+ <=> Pyruvate + NADH + H+ (R00703, EC 1.1.1.27). Catalysed by L-lactate dehydrogenase: LDHB (104459738), 104470486.
* epsilon-Caprolactone <=> 6-Hydroxyhexanoic acid. epsilon-Caprolactone + H2O <=> 6-Hydroxyhexanoic acid (R03751, EC 3.1.1.17). Catalysed by gluconolactonase: 104459272, 104459664.
* 6-Hydroxyhexanoic acid <=> Adipate semialdehyde. 6-Hydroxyhexanoic acid + NADP+ <=> Adipate semialdehyde + NADPH + H+ (R05231, EC 1.1.1.2). Catalysed by alcohol dehydrogenase (NADP+): AKR1A1.
* 3-Hydroxy-3-(4-methylpent-3-en-1-yl)glutaryl-CoA <=> 7-Methyl-3-oxo-6-octenoyl-CoA. 3-Hydroxy-3-(4-methylpent-3-en-1-yl)glutaryl-CoA <=> 7-Methyl-3-oxo-6-octenoyl-CoA + Acetate (R08090, EC 4.1.3.4). Catalysed by hydroxymethylglutaryl-CoA lyase: HMGCL (104457802), 104469139.
* 3-Hydroxy-5-methylhex-4-enoyl-CoA <=> 5-Methyl-3-oxo-4-hexenoyl-CoA. 3-Hydroxy-5-methylhex-4-enoyl-CoA + NAD+ <=> 5-Methyl-3-oxo-4-hexenoyl-CoA + NADH + H+ (R08094, EC 1.1.1.35). Catalysed by 3-hydroxyacyl-CoA dehydrogenase: HADH.
* O-Phospho-L-serine <=> 3-Phosphonooxypyruvate. O-Phospho-L-serine + 2-Oxoglutarate <=> 3-Phosphonooxypyruvate + L-Glutamate (R04173, EC 2.6.1.52). Catalysed by phosphoserine aminotransferase: PSAT1 (104459589).
* Protoanemonin <=> cis-Acetylacrylate. Protoanemonin + H2O <=> cis-Acetylacrylate (R05510, EC 3.1.1.45). Catalysed by carboxymethylenebutenolidase: CMBL (104462306), 104468790.
* cis-4-Carboxymethylenebut-2-en-4-olide <=> 2-Maleylacetate. cis-4-Carboxymethylenebut-2-en-4-olide + H2O <=> 2-Maleylacetate (R03893, EC 3.1.1.45). Catalysed by carboxymethylenebutenolidase: CMBL, 104468790.
* Chloroacetaldehyde <=> Chloroacetic acid. Chloroacetaldehyde + NAD+ + H2O <=> Chloroacetic acid + NADH + H+ (R05286, EC 1.2.1.3). Catalysed by aldehyde dehydrogenase (NAD+): 104458026, ALDH2.
* trans-3-Chloro-2-propene-1-ol <=> trans-3-Chloroallyl aldehyde. trans-3-Chloro-2-propene-1-ol + NAD+ <=> trans-3-Chloroallyl aldehyde + NADH + H+ (R05233, EC 1.1.1.1). Catalysed by S-(hydroxymethyl)glutathione dehydrogenase / alcohol dehydrogenase: 104461488.
* trans-3-Chloroallyl aldehyde <=> trans-3-Chloroacrylic acid. trans-3-Chloroallyl aldehyde + H2O <=> trans-3-Chloroacrylic acid + 2 H+ (R05237, EC 1.2.1.3). Catalysed by aldehyde dehydrogenase (NAD+): 104458026, ALDH2.
* cis-3-Chloro-2-propene-1-ol <=> cis-3-Chloroallyl aldehyde. cis-3-Chloro-2-propene-1-ol + NAD+ <=> cis-3-Chloroallyl aldehyde + NADH + H+ (R05234, EC 1.1.1.1). Catalysed by S-(hydroxymethyl)glutathione dehydrogenase / alcohol dehydrogenase: 104461488.
* cis-3-Chloroallyl aldehyde <=> cis-3-Chloroacrylic acid. cis-3-Chloroallyl aldehyde + H2O <=> cis-3-Chloroacrylic acid + 2 H+ (R05238, EC 1.2.1.3). Catalysed by aldehyde dehydrogenase (NAD+): 104458026, ALDH2.
* Phenylacetaldehyde <=> Phenylacetic acid. Phenylacetaldehyde + NAD+ + H2O <=> Phenylacetic acid + NADH + H+ (R02536, EC 1.2.1.5). Catalysed by aldehyde dehydrogenase (NAD(P)+): 104468730.
* Phenylacetaldehyde <=> Phenylacetic acid. Phenylacetaldehyde + NADP+ + H2O <=> Phenylacetic acid + NADPH + H+ (R02537, EC 1.2.1.5). Catalysed by aldehyde dehydrogenase (NAD(P)+): 104468730.
* cis-2-Chloro-4-carboxymethylenebut-2-en-1,4-olide <=> 2-Chloromaleylacetate. cis-2-Chloro-4-carboxymethylenebut-2-en-1,4-olide + H2O <=> 2-Chloromaleylacetate (R05511, EC 3.1.1.45). Catalysed by carboxymethylenebutenolidase: CMBL, 104468790.
* trans-4-Carboxymethylenebut-2-en-4-olide <=> 2-Maleylacetate. trans-4-Carboxymethylenebut-2-en-4-olide + H2O <=> 2-Maleylacetate (R06838, EC 3.1.1.45). Catalysed by carboxymethylenebutenolidase: CMBL, 104468790.
* 2,5-Dichloro-carboxymethylenebut-2-en-4-olide <=> 2,5-Dichloro-4-oxohex-2-enedioate. 2,5-Dichloro-carboxymethylenebut-2-en-4-olide + H2O <=> 2,5-Dichloro-4-oxohex-2-enedioate (R06835, EC 3.1.1.45). Catalysed by carboxymethylenebutenolidase: CMBL, 104468790.
* 1-Hydroxymethylnaphthalene <=> 1-Naphthaldehyde. 1-Hydroxymethylnaphthalene + NAD+ <=> 1-Naphthaldehyde + NADH + H+ (R06917, EC 1.1.1.1). Catalysed by S-(hydroxymethyl)glutathione dehydrogenase / alcohol dehydrogenase: 104461488.
* (2-Naphthyl)methanol <=> 2-Naphthaldehyde. (2-Naphthyl)methanol + NAD+ <=> 2-Naphthaldehyde + NADH + H+ (R06927, EC 1.1.1.1). Catalysed by S-(hydroxymethyl)glutathione dehydrogenase / alcohol dehydrogenase: 104461488.
* 2,4-Diamino-6-nitrotoluene <=> 4-Acetamido-2-amino-6-nitrotoluene. 2,4-Diamino-6-nitrotoluene + Acetyl-CoA <=> 4-Acetamido-2-amino-6-nitrotoluene + CoA (R08036, EC 2.3.1.5). Catalysed by arylamine N-acetyltransferase: 104457474, 104457553, 104458470.
* Citronellyl-CoA <=> Geranoyl-CoA. Citronellyl-CoA + Acceptor <=> Geranoyl-CoA + Reduced acceptor (R08089, EC 1.3.99.-). Catalysed by citronellyl-CoA dehydrogenase: 104459817.
* 5-Fluoromuconolactone <=> 2-Maleylacetate. 5-Fluoromuconolactone + H2O <=> 2-Maleylacetate + Hydrofluoric acid (R08120, EC 3.1.1.45). Catalysed by carboxymethylenebutenolidase: CMBL, 104468790.
* 4-Fluoromuconolactone <=> 2-Maleylacetate. 4-Fluoromuconolactone + H2O <=> 2-Maleylacetate + Hydrofluoric acid (R08121, EC 3.1.1.45). Catalysed by carboxymethylenebutenolidase: CMBL, 104468790.
* L-Fuconate <=> 2-Dehydro-3-deoxy-L-fuconate. L-Fuconate <=> 2-Dehydro-3-deoxy-L-fuconate + H2O (R03688, EC 4.2.1.68). Catalysed by L-fuconate dehydratase: ENOSF1 (104472030).
* 2,3,5-Trichlorodienelactone <=> 2,3,5-Trichloromaleylacetate. 2,3,5-Trichlorodienelactone + H2O <=> 2,3,5-Trichloromaleylacetate (R09136, EC 3.1.1.45). Catalysed by carboxymethylenebutenolidase: CMBL, 104468790.
* 3-Chloro-2-methyldienelactone <=> 3-Chloro-2-methylmaleylacetate. 3-Chloro-2-methyldienelactone + H2O <=> 3-Chloro-2-methylmaleylacetate (R09220, EC 3.1.1.45). Catalysed by carboxymethylenebutenolidase: CMBL, 104468790.
* 2-Chloro-5-methyl-cis-dienelactone <=> 2-Chloro-5-methylmaleylacetate. 2-Chloro-5-methyl-cis-dienelactone + H2O <=> 2-Chloro-5-methylmaleylacetate (R09222, EC 3.1.1.45). Catalysed by carboxymethylenebutenolidase: CMBL, 104468790.

Other genes on the map
* AMACR (104472135): alpha-methylacyl-CoA racemase [K01796; EC 5.1.99.4]

Modules complete in this genome
* Pentose phosphate pathway (Pentose phosphate cycle) (M00004)
* Pentose phosphate pathway, oxidative phase, glucose-6P => ribulose-5P (M00006)
* Pentose phosphate pathway, non-oxidative phase, fructose-6P => ribose-5P (M00007)
